Pyruvate metabolism in Neisseria gonorrhoeae TCDC-NG08107
Subsystem of 940296.3 (emmamglass/PATHGENN), a genome-scale metabolic model of Neisseria gonorrhoeae TCDC-NG08107. It holds 11 reactions and 15 genes.
The model file names no subsystems; reactions are grouped by the subsystem or pathway that their identifiers have in BiGG, VMH, KEGG or MetaCyc, so a group may be only a fragment of its pathway.
Gene identifiers with a prefix, such as ngk:NGK_2585, appear to be sequence matches in KEGG and can belong to other species.

reaction | equation | compartment | EC | gene rule | PMID
rxn30087_c: (S)-lactaldehyde:NAD+ oxidoreductase | L-Lactaldehyde + H2O + NAD <-> L-Lactate + NADH + 2 H+ | cytosol | 1.2.1.-, 1.2.1.21, 1.2.1.22 | ngk:NGK_2585 or nmm:NMBM01240149_0219 | -
rxn35452_c: L-Lactate Dehydrogenase (Ferricytochrome) | 2 Cytochrome c3+ + L-Lactate <-> Pyruvate + 2 H+ + 2 Cytochrome c2+ | cytosol | 1.1.2.3 | ngk:NGK_1275 | -
rxn38862_c: Aldehyde Dehydrogenase | 2-Oxopropanal + H2O + NAD <-> NADH + Pyruvate + 2 H+ | cytosol | 1.2.1.22, 1.2.1.23, 1.2.1.3 | ngk:NGK_2585 or nmm:NMBM01240149_0219 | -
rxn33266_c: ATP:pyruvate, water phosphotransferase | H2O + ATP + Pyruvate -> Phosphate + AMP + Phosphoenolpyruvate + 3 H+ | cytosol | 2.7.9.2 | ngk:NGK_0330 | -
rxn01667_c: NTP:pyruvate O2-phosphotransferase | NTP + Pyruvate <-> NDP + Phosphoenolpyruvate + H+ | cytosol | 2.7.1.40 | ngo:NGO1881 | -
rxn32421_c: Phosphoenolpyruvate Carboxylase | H2O + CO2 + Phosphoenolpyruvate <-> Phosphate + Oxaloacetate + H+ | cytosol | 4.1.1.31 | ngk:NGK_2216 | -
rxn00935_c: (S)-Malate:(acceptor) oxidoreductase | L-Malate + FAD <-> Oxaloacetate + FADH2 | cytosol | 1.1.5.4 | art:Arth_2549 or acti:UA75_05545 or ngo:NGO1980 | -
rxn34235_c: D-Lactate Dehydrogenase | NAD + D-Lactate <-> NADH + Pyruvate + H+ | cytosol | 1.1.1.28 | ngo:NGO0890 or ngk:NGK_1561 | -
rxn27983_c: Malate Dehydrogenase (Oxaloacetate Decarboxylating) (Nadp+) | NADP + L-Malate <-> NADPH + CO2 + Pyruvate | cytosol | 1.1.1.40 | ngo:NGO0240 | -
rxn33079_c: Glyoxalase Ii | (R)-S-Lactoylglutathione + H2O <-> D-Lactate + GSH + H+ | cytosol | 3.1.2.6 | ngo:NGO1187 or ngk:NGK_2203 | -
rxn38132_c: (R)-S-Lactoylglutathione methylglyoxal-lyase (isomerizing) | (R)-S-Lactoylglutathione <-> GSH + 2-Oxopropanal | cytosol | 4.4.1.5 | ngk:NGK_2048 | -